One subsystem of C_beijerinckii_13821 (DriesClose/Validation-PaRMMoSaHN), a genome-scale metabolic model of an organism or community that the file does not name: 5 reactions and 1 gene.

1. GTP 7,8-8,9-dihydrolase, EC 3.5.4.16
   H2O + GTP -> 2 H+ + Formate + 7,8-Dihydroneopterin 3'-triphosphate  (cytosol)
   Genes: EGBHEG_03925
   KEGG R00424; MetaNetX MNXR100453

2. formamidopyrimidine nucleoside triphosphate amidohydrolase, EC 3.5.4.16
   H2O + Formamidopyrimidine nucleoside triphosphate <-> H+ + Formate + 2,5-Diaminopyrimidine nucleoside triphosphate  (cytosol)
   Genes: EGBHEG_03925
   MetaNetX MNXR105382

3. 2,5-Diaminopyrimidine nucleoside triphosphate mutase, EC 3.5.4.16
   2,5-Diaminopyrimidine nucleoside triphosphate <-> 2,5-Diamino-6-(5'-triphosphoryl-3',4'-trihydroxy-2'-oxopentyl)- amino-4-oxopyrimidine  (cytosol)
   Genes: EGBHEG_03925
   KEGG R05048; MetaNetX MNXR105383

4. 2-Amino-4-hydroxy-6-(erythro-1,2,3-trihydroxypropyl) dihydropteridine triphosphate hydrolase, EC 3.5.4.16
   2,5-Diamino-6-(5'-triphosphoryl-3',4'-trihydroxy-2'-oxopentyl)- amino-4-oxopyrimidine -> H2O + 7,8-Dihydroneopterin 3'-triphosphate  (cytosol)
   Genes: EGBHEG_03925
   KEGG R04639; MetaNetX MNXR105370

5. GTP 8,9-hydrolase, EC 3.5.4.16
   H2O + GTP -> H+ + Formamidopyrimidine nucleoside triphosphate  (cytosol)
   Genes: EGBHEG_03925
   MetaNetX MNXR105308

Subsystem: erythro-tetrahydrobiopterin biosynthesis I